Cardiolipin Biosynthesis CL(14:0/14:1(9Z)/16:1(9Z)/20:0) (SMP0096346, PW097369)

Organism: Drosophila melanogaster
Category: Metabolite Pathway / Metabolic

Summary:
Cardiolipin (CL) is an important component of the inner mitochondrial membrane where it constitutes about 20% of the total lipid composition. It is essential for the optimal function of numerous enzymes that are involved in mitochondrial energy metabolism (Wikipedia). Cardiolipin biosynthesis occurs mainly in the mitochondria, but there also exists an alternative synthesis route for CDP-diacylglycerol that takes place in the endoplasmic reticulum. This second route may supplement this pathway. All membrane-localized enzymes are coloured dark green in the image. First, dihydroxyacetone phosphate (or glycerone phosphate) from glycolysis is used by the cytosolic enzyme glycerol-3-phosphate dehydrogenase [NAD(+)] to synthesize sn-glycerol 3-phosphate. Second, the mitochondrial outer membrane enzyme glycerol-3-phosphate acyltransferase esterifies an acyl-group to the sn-1 position of sn-glycerol 3-phosphate to form 1-acyl-sn-glycerol 3-phosphate (lysophosphatidic acid or LPA). Third, the enzyme 1-acyl-sn-glycerol-3-phosphate acyltransferase converts LPA into phosphatidic acid (PA or 1,2-diacyl-sn-glycerol 3-phosphate) by esterifying an acyl-group to the sn-2 position of the glycerol backbone. PA is then transferred to the inner mitochondrial membrane to continue cardiolipin synthesis. Fourth, magnesium-dependent phosphatidate cytidylyltransferase catalyzes the conversion of PA into CDP-diacylglycerol. Fifth, CDP-diacylglycerol--glycerol-3-phosphate 3-phosphatidyltransferase synthesizes phosphatidylglycerophosphate (PGP). Sixth, phosphatidylglycerophosphatase and protein-tyrosine phosphatase dephosphorylates PGP to form phosphatidylglycerol (PG). Last, cardiolipin synthase catalyzes the synthesis of cardiolipin by transferring a phosphatidyl group from a second CDP-diacylglycerol to PG. It requires a divalent metal cation cofactor.

Reactions and transport:
1. NADH + Dihydroxyacetone phosphate + Hydrogen Ion => NAD + Glycerol 3-phosphate; catalyst: Glycerol-3-phosphate dehydrogenase [NAD(+)], cytoplasmic (Gpdh)
2. Tetradecanoyl-CoA + Glycerol 3-phosphate => Coenzyme A + LPA(14:0/0:0); catalyst: BcDNA.GH07066 (mino)
3. LPA(14:0/0:0) + Myristoleoyl-CoA => Coenzyme A + PA(14:0/14:1(9Z)); catalyst: 1-acyl-sn-glycerol-3-phosphate acyltransferase (Agpat1)
4. Transport: PA(14:0/14:1(9Z)) [Mitochondrial Outer Membrane] => PA(14:0/14:1(9Z)) [Mitochondrial Inner Membrane]
5. PA(14:0/14:1(9Z)) + Cytidine triphosphate => CDP-DG(14:0/14:1(9Z)) + Pyrophosphate; catalyst: Phosphatidate cytidylyltransferase (CdsA-RA); EC 2.7.7.41
6. CDP-DG(14:0/14:1(9Z)) + Glycerol 3-phosphate => Cytidine monophosphate + PGP(14:0/14:1(9Z)); catalyst: CDP-diacylglycerol--glycerol-3-phosphate 3-phosphatidyltransferase (PL D); EC 2.7.8.5
7. Water + PGP(14:0/14:1(9Z)) => PG(14:0/14:1(9Z)) + Phosphate; catalyst: Phosphatidylglycerophosphatase and protein-tyrosine phosphatase 1 (PTPMT1)
8. CDP-DG(16:1(9Z)/20:0) + PG(14:0/14:1(9Z)) => Cytidine monophosphate + CL(14:0/14:1(9Z)/16:1(9Z)/20:0); catalyst: Probable cardiolipin synthase (CMP-forming) (CLS)

Linked pathways:
Glycolysis via Dihydroxyacetone phosphate

Proteins:
Phosphatidate cytidylyltransferase (CdsA-RA, B6IDT4); BcDNA.GH07066 (mino, Q9Y137); 1-acyl-sn-glycerol-3-phosphate acyltransferase (Agpat1, Q9VYJ4); Glycerol-3-phosphate dehydrogenase [NAD(+)], cytoplasmic (Gpdh, Q9VML0); CDP-diacylglycerol--glycerol-3-phosphate 3-phosphatidyltransferase (PL D, Q9VE36); Phosphatidylglycerophosphatase and protein-tyrosine phosphatase 1 (PTPMT1, Q9VCI6); Probable cardiolipin synthase (CMP-forming) (CLS, Q9VBN4)

Metabolites:
CDP-DG(14:0/14:1(9Z)); CDP-DG(16:1(9Z)/20:0); CL(14:0/14:1(9Z)/16:1(9Z)/20:0); Coenzyme A; Cytidine monophosphate; Cytidine triphosphate; Dihydroxyacetone phosphate; Glycerol 3-phosphate; Hydrogen Ion; LPA(14:0/0:0); Myristoleoyl-CoA; NAD; NADH; PA(14:0/14:1(9Z)); PG(14:0/14:1(9Z)); PGP(14:0/14:1(9Z)); Phosphate; Pyrophosphate; Tetradecanoyl-CoA; Water

References:
PMID 21676256, PMID 22409430, PMID 21985965, PMID 10731132, PMID 12537568, PMID 12537572